SRR9220391.asm1 (Gibbons-Lab/2021_microbiome_course_data): Lysine degradation
Organism: an organism or community that the file does not name
3 reactions and 4 genes.
The model file names no subsystems; reactions are grouped by the subsystem or pathway that their identifiers have in BiGG, VMH, KEGG or MetaCyc, so a group may be only a fragment of its pathway.

reaction | equation | compartment | EC | gene rule | PMID
BUTCT2 | Acetoacetate + Butanoyl-CoA => Acetoacetyl-CoA + Butyrate (n-C4:0) | cytosol | - | k141_125_172 and k141_125_173 | -
GCDH | Glutaryl-CoA mitochondria <=> Crotonoyl-CoA + CO2 + H+ | cytosol | - | k141_110_3 | -
OGDE1 | 2 Oxoadipate + Lipoamide + H+ => S-Glutaryldihydrolipoamide + CO2 | cytosol | - | k141_220_28 | -

Genes: k141_125_172, k141_125_173, k141_110_3, k141_220_28